2585118.3 (emmamglass/ProbioticsAndWomensHealth): Porphyrin and chlorophyll metabolism
Organism: Alistipes communis
12 reactions and 14 genes.
The model file names no subsystems; reactions are grouped by the subsystem or pathway that their identifiers have in BiGG, VMH, KEGG or MetaCyc, so a group may be only a fragment of its pathway.
The model names genes by KEGG entries, such as jte:ASJ30_05390. These are probably homologs, not this organism's own genes.

reaction | equation | compartment | EC | gene rule | PMID
rxn38087_c: CobT | Nicotinate ribonucleotide + Dimethylbenzimidazole ⇌ Niacin + alpha-Ribazole 5'-phosphate + H+ | cytosol | 2.4.2.21 | jte:ASJ30_05390 | -
rxn31104_c: Hydroxymethylbilane hydro-lyase(cyclizing) | Hydroxymethylbilane ⇌ UroporphyrinogenIII + H2O | cytosol | 4.2.1.75 | acou:A5CBH24_11990 | -
rxn37661_c: Anaerobic Cobalt Chelatase | Co2+ + Sirohydrochlorin ⇌ Cobalt-precorrin 2 + 2 H+ | cytosol | 4.99.1.3 | lgo:JCM16774_2166 or kal:KALB_1452 | -
rxn31826_c: Ferroxidase, Iron Ii:Oxygen Oxidoreductase | 4 Fe2+ + O2 + 4 H+ ⇌ 4 fe3 + 2 H2O | cytosol | 1.16.3.1 | mik:FOE78_15645 or acou:A5CBH24_20760 or nam:NAMH_1043 | -
rxn05029_c: ATP:cobinamide Cobeta-adenosyltransferase | Cobinamide + ATP ⇌ Adenosyl cobinamide + Triphosphate | cytosol | 2.5.1.17 | acou:A5CBH24_21170 | -
rxn03535_c: ATP:cob(I)yrinic acid-a,c-diamide Cobeta-adenosyltransferase | Cob(I)yrinate diamide + ATP ⇌ Adenosyl cobyrinate diamide + Triphosphate | cytosol | 2.5.1.17 | acou:A5CBH24_21170 | -
rxn08194_c: Atp:Cob(I)Alamin Co-Beta-Adenosyltransferase | Cbl + ATP ⇌ Calomide + Triphosphate | cytosol | 2.5.1.17 | acou:A5CBH24_21170 | -
rxn07587_c: S-Adenosyl-L-Methionine:Cobalt-Precorrin-5B (C1)-Methyltransferase | Cobalt-precorrin 5B + S-Adenosyl-L-methionine ⇌ Cobalt-precorrin 6 + S-Adenosyl-homocysteine + H+ | cytosol | 2.1.1.195 | fpa:FPR_29210 or pth:PTH_0951 | -
rxn03513_c: S-Adenosyl-L-methionine:precorrin-3B C17-methyltransferase | Precorrin 3B + S-Adenosyl-L-methionine ⇌ Precorrin 4 + S-Adenosyl-homocysteine + 2 H+ | cytosol | 2.1.1.131 | ful:C4N20_15045 | -
rxn04047_c: precorrin-3B C17-methyltransferase | Cobalt-precorrin 3 + S-Adenosyl-L-methionine ⇌ Cobalt-precorrin 4 + S-Adenosyl-homocysteine + H+ | cytosol | 2.1.1.131 | ful:C4N20_15045 | -
rxn38539_c: Magnesium-protoporphyrin IX chelatase | Mg + Protoporphyrin + H2O + ATP ⇌ Mg-protoporphyrin IX + ADP + Phosphate + 3 H+ | cytosol | 6.6.1.1 | mka:MK0192 | -
rxn32318_c: Coproporphyrinogen-Iii:S-Adenosyl-L-Methionine Oxidoreductase(Decarboxylating) | CoproporphyrinogenIII + 2 S-Adenosyl-L-methionine ⇌ ProtoporphyrinogenIX + 2 CO2 + 2 L-Methionine + 2 5'-Deoxyadenosine | cytosol | 1.3.98.3, 1.3.99.22 | mgos:DIU38_030160 or buy:D8S85_13420 | -

Genes: jte:ASJ30_05390, acou:A5CBH24_11990, lgo:JCM16774_2166, kal:KALB_1452, mik:FOE78_15645, acou:A5CBH24_20760, nam:NAMH_1043, acou:A5CBH24_21170, fpa:FPR_29210, pth:PTH_0951, ful:C4N20_15045, mka:MK0192, mgos:DIU38_030160, buy:D8S85_13420